Lactobacillus plantarum strain S11T3E (Tjmoutinho/Lactobacillus): Naphthalene degradation
Organism: Lactiplantibacillus plantarum
7 reactions and 6 genes.
The model file names no subsystems; reactions are grouped by the subsystem or pathway that their identifiers have in BiGG, VMH, KEGG or MetaCyc, so a group may be only a fragment of its pathway.

1. rxn04723 (rxn04723_c), EC 1.2.1.-
   H2O + NAD + 3-Methylsalicylaldehyde <-> NADH + 2 H+ + 3-Methylsalicylate  (cytosol)
   Genes: 1590_._480_._peg_._857

2. (2-naphthyl)methanol:NAD+ oxidoreductase (rxn04736_c), EC 1.1.1.1
   NAD + (2-Naphthyl)methanol <-> NADH + H+ + 2-Naphthaldehyde  (cytosol)
   Genes: 1590_._480_._peg_._1209 or 1590_._480_._peg_._2520 or 1590_._480_._peg_._3254 or 1590_._480_._peg_._486 or 1590_._480_._peg_._922

3. rxn04737 (rxn04737_c), EC 1.2.1.-
   H2O + NAD + 2-Naphthaldehyde <-> NADH + 2 H+ + 2-Naphthoic acid  (cytosol)
   Genes: 1590_._480_._peg_._857

4. salicylaldehyde:NAD+ oxidoreductase (rxn02107_c), EC 1.2.1.-, 1.2.1.65
   H2O + NAD + Salicylaldehyde <-> NADH + 2 H+ + SALC  (cytosol)
   Genes: 1590_._480_._peg_._857

5. 1-hydroxymethylnaphthalene:NAD+ oxidoreductase (rxn04726_c), EC 1.1.1.1
   NAD + 1-Naphthalenemethanol <-> NADH + H+ + 1-Naphthaldehyde  (cytosol)
   Genes: 1590_._480_._peg_._1209 or 1590_._480_._peg_._2520 or 1590_._480_._peg_._3254 or 1590_._480_._peg_._486 or 1590_._480_._peg_._922

6. rxn04727 (rxn04727_c), EC 1.2.1.-
   H2O + NAD + 1-Naphthaldehyde <-> NADH + 2 H+ + 1-Naphthoic acid  (cytosol)
   Genes: 1590_._480_._peg_._857

7. rxn04744 (rxn04744_c), EC 1.2.1.-
   H2O + NAD + 4-Hydroxymethylsalicylaldehyde <-> NADH + 2 H+ + 4-Hydroxymethylsalicylate  (cytosol)
   Genes: 1590_._480_._peg_._857